One subsystem of iETEC_1333 (pascalaldo/bigg_models_data), a genome-scale metabolic model of an organism or community that the file does not name: 132 reactions and 49 genes.

1. 3-oxoacyl-[acyl-carrier-protein] reductase (n-C4:0), EC 1.1.1.100
   Acetoacetyl-ACP + NADPH + H+ <=> (3R)-3-Hydroxyacyl-[acyl-carrier protein] + NADP+  (cytosol)
   Genes: ETEC_1158

2. 3-hydroxyacyl-[acyl-carrier-protein] dehydratase (n-C4:0), EC 4.2.1.58
   (3R)-3-Hydroxyacyl-[acyl-carrier protein] => But-2-enoyl-[acyl-carrier protein] + H2O  (cytosol)
   Genes: ETEC_1024 or ETEC_0175

3. enoyl-[acyl-carrier-protein] reductase (NADH) (n-C4:0), EC 2.3.1.-
   But-2-enoyl-[acyl-carrier protein] + NADH + H+ => NAD+ + Butyryl-ACP (n-C4:0ACP)  (cytosol)
   Genes: ETEC_1392

4. 3-oxoacyl-[acyl-carrier-protein] synthase (n-C6:0), EC 2.3.1.86
   Malonyl-[acyl-carrier protein] + Butyryl-ACP (n-C4:0ACP) + H+ => acyl carrier protein + 3-Oxohexanoyl-[acyl-carrier protein] + CO2  (cytosol)
   Genes: ETEC_1160 or ETEC_2459

5. 3-oxoacyl-[acyl-carrier-protein] reductase (n-C6:0), EC 1.1.1.100, 2.3.1.-, 2.3.1.85
   NADPH + 3-Oxohexanoyl-[acyl-carrier protein] + H+ <=> (R)-3-Hydroxyhexanoyl-[acyl-carrier protein] + NADP+  (cytosol)
   Genes: ETEC_1158

6. 3-hydroxyacyl-[acyl-carrier-protein] dehydratase (n-C6:0), EC 2.3.1.-, 2.3.1.85, 2.3.1.86
   (R)-3-Hydroxyhexanoyl-[acyl-carrier protein] => H2O + trans-Hex-2-enoyl-[acyl-carrier protein]  (cytosol)
   Genes: ETEC_1024 or ETEC_0175

7. enoyl-[acyl-carrier-protein] reductase (NADH) (n-C6:0), EC 2.3.1.-
   trans-Hex-2-enoyl-[acyl-carrier protein] + NADH + H+ => NAD+ + Hexanoyl-ACP (n-C6:0ACP)  (cytosol)
   Genes: ETEC_1392

8. 3-oxoacyl-[acyl-carrier-protein] synthase (n-C8:0), EC 2.3.1.86
   Malonyl-[acyl-carrier protein] + H+ + Hexanoyl-ACP (n-C6:0ACP) => acyl carrier protein + CO2 + 3-Oxooctanoyl-[acyl-carrier protein]  (cytosol)
   Genes: ETEC_2459 or ETEC_1160

9. 3-oxoacyl-[acyl-carrier-protein] reductase (n-C8:0), EC 1.1.1.100, 2.3.1.-, 2.3.1.85
   NADPH + 3-Oxooctanoyl-[acyl-carrier protein] + H+ <=> (R)-3-Hydroxyoctanoyl-[acyl-carrier protein] + NADP+  (cytosol)
   Genes: ETEC_1158

10. 3-hydroxyacyl-[acyl-carrier-protein] dehydratase (n-C8:0), EC 2.3.1.-, 2.3.1.85, 2.3.1.86
   (R)-3-Hydroxyoctanoyl-[acyl-carrier protein] => trans-Oct-2-enoyl-[acyl-carrier protein] + H2O  (cytosol)
   Genes: ETEC_1024 or ETEC_0175

11. enoyl-[acyl-carrier-protein] reductase (NADH) (n-C8:0), EC 2.3.1.-
   NADH + trans-Oct-2-enoyl-[acyl-carrier protein] + H+ => Octanoyl-ACP (n-C8:0ACP) + NAD+  (cytosol)
   Genes: ETEC_1392

12. 3-oxoacyl-[acyl-carrier-protein] synthase (n-C10:0), EC 2.3.1.86
   Octanoyl-ACP (n-C8:0ACP) + Malonyl-[acyl-carrier protein] + H+ => acyl carrier protein + 3-Oxodecanoyl-[acyl-carrier protein] + CO2  (cytosol)
   Genes: ETEC_2459 or ETEC_1160

13. 3-oxoacyl-[acyl-carrier-protein] reductase (n-C10:0), EC 1.1.1.100, 2.3.1.-, 2.3.1.85
   3-Oxodecanoyl-[acyl-carrier protein] + NADPH + H+ <=> NADP+ + (R)-3-Hydroxydecanoyl-[acyl-carrier protein]  (cytosol)
   Genes: ETEC_1158

14. 3-hydroxyacyl-[acyl-carrier-protein] dehydratase (n-C10:0), EC 2.3.1.-, 2.3.1.85, 2.3.1.86
   (R)-3-Hydroxydecanoyl-[acyl-carrier protein] => trans-Dec-2-enoyl-[acyl-carrier protein] + H2O  (cytosol)
   Genes: ETEC_1024 or ETEC_0175

15. enoyl-[acyl-carrier-protein] reductase (NADH) (n-C10:0), EC 2.3.1.-
   NADH + trans-Dec-2-enoyl-[acyl-carrier protein] + H+ => Decanoyl-ACP (n-C10:0ACP) + NAD+  (cytosol)
   Genes: ETEC_1392

16. 3-oxoacyl-[acyl-carrier-protein] synthase (n-C12:0), EC 2.3.1.86
   Decanoyl-ACP (n-C10:0ACP) + Malonyl-[acyl-carrier protein] + H+ => 3-Oxododecanoyl-[acyl-carrier protein] + acyl carrier protein + CO2  (cytosol)
   Genes: ETEC_1160 or ETEC_2459

17. 3-oxoacyl-[acyl-carrier-protein] reductase (n-C12:0), EC 1.1.1.100, 2.3.1.-, 2.3.1.85
   NADPH + 3-Oxododecanoyl-[acyl-carrier protein] + H+ <=> NADP+ + (R)-3-Hydroxydodecanoyl-[acyl-carrier protein]  (cytosol)
   Genes: ETEC_1158

18. 3-hydroxyacyl-[acyl-carrier-protein] dehydratase (n-C12:0), EC 2.3.1.-, 2.3.1.85, 2.3.1.86
   (R)-3-Hydroxydodecanoyl-[acyl-carrier protein] => trans-Dodec-2-enoyl-[acyl-carrier protein] + H2O  (cytosol)
   Genes: ETEC_0175 or ETEC_1024

19. enoyl-[acyl-carrier-protein] reductase (NADH) (n-C12:0), EC 2.3.1.-
   NADH + trans-Dodec-2-enoyl-[acyl-carrier protein] + H+ => NAD+ + Dodecanoyl-ACP (n-C12:0ACP)  (cytosol)
   Genes: ETEC_1392

20. 3-oxoacyl-[acyl-carrier-protein] synthase (n-C14:0), EC 2.3.1.86
   Malonyl-[acyl-carrier protein] + Dodecanoyl-ACP (n-C12:0ACP) + H+ => 3-Oxotetradecanoyl-[acyl-carrier protein] + acyl carrier protein + CO2  (cytosol)
   Genes: ETEC_2459 or ETEC_1160

21. 3-oxoacyl-[acyl-carrier-protein] reductase (n-C14:0), EC 1.1.1.100, 2.3.1.-, 2.3.1.85
   3-Oxotetradecanoyl-[acyl-carrier protein] + NADPH + H+ <=> (R)-3-Hydroxytetradecanoyl-[acyl-carrier protein] + NADP+  (cytosol)
   Genes: ETEC_1158

22. 3-hydroxyacyl-[acyl-carrier-protein] dehydratase (n-C14:0), EC 2.3.1.-, 2.3.1.85, 2.3.1.86
   (R)-3-Hydroxytetradecanoyl-[acyl-carrier protein] => H2O + trans-Tetradec-2-enoyl-[acyl-carrier protein]  (cytosol)
   Genes: ETEC_1024 or ETEC_0175

23. enoyl-[acyl-carrier-protein] reductase (NADH) (n-C14:0), EC 2.3.1.-
   NADH + trans-Tetradec-2-enoyl-[acyl-carrier protein] + H+ => NAD+ + Myristoyl-ACP (n-C14:0ACP)  (cytosol)
   Genes: ETEC_1392

24. 3-oxoacyl-[acyl-carrier-protein] synthase (n-C16:0), EC 2.3.1.86
   Malonyl-[acyl-carrier protein] + Myristoyl-ACP (n-C14:0ACP) + H+ => acyl carrier protein + CO2 + 3-Oxohexadecanoyl-[acyl-carrier protein]  (cytosol)
   Genes: ETEC_2459 or ETEC_1160

25. 3-oxoacyl-[acyl-carrier-protein] reductase (n-C16:0), EC 1.1.1.100, 2.3.1.-, 2.3.1.85
   NADPH + 3-Oxohexadecanoyl-[acyl-carrier protein] + H+ <=> R-3-hydroxypalmitoyl-[acyl-carrier protein] + NADP+  (cytosol)
   Genes: ETEC_1158

26. 3-hydroxyacyl-[acyl-carrier-protein] dehydratase (n-C16:0), EC 2.3.1.-, 2.3.1.85, 2.3.1.86
   R-3-hydroxypalmitoyl-[acyl-carrier protein] => trans-Hexadec-2-enoyl-[acyl-carrier protein] + H2O  (cytosol)
   Genes: ETEC_1024 or ETEC_0175

27. enoyl-[acyl-carrier-protein] reductase (NADH) (n-C16:0), EC 1.3.1.9
   NADH + trans-Hexadec-2-enoyl-[acyl-carrier protein] + H+ => Palmitoyl-ACP (n-C16:0ACP) + NAD+  (cytosol)
   Genes: ETEC_1392

28. 3-oxoacyl-[acyl-carrier-protein] synthase (n-C18:0), EC 2.3.1.41
   Palmitoyl-ACP (n-C16:0ACP) + Malonyl-[acyl-carrier protein] + H+ => acyl carrier protein + CO2 + 3-Oxooctadecanoyl-[acyl-carrier protein]  (cytosol)
   Genes: ETEC_1160 or ETEC_2459

29. 3-oxoacyl-[acyl-carrier-protein] reductase (n-C18:0), EC 1.1.1.100
   NADPH + H+ + 3-Oxooctadecanoyl-[acyl-carrier protein] <=> (R)-3-Hydroxyoctadecanoyl-[acyl-carrier protein] + NADP+  (cytosol)
   Genes: ETEC_1158

30. 3-hydroxyacyl-[acyl-carrier-protein] dehydratase (n-C18:0), EC 2.3.1.-, 4.2.1.-, 4.2.1.61
   (R)-3-Hydroxyoctadecanoyl-[acyl-carrier protein] => H2O + trans-octadec-2-enoyl-[acyl-carrier protein]  (cytosol)
   Genes: ETEC_1024 or ETEC_0175

31. enoyl-[acyl-carrier-protein] reductase (NADH) (n-C18:0), EC 1.3.1.9
   trans-octadec-2-enoyl-[acyl-carrier protein] + NADH + H+ => Octadecanoyl-ACP (n-C18:0ACP) + NAD+  (cytosol)
   Genes: ETEC_1392

32. enoyl-[acyl-carrier-protein] reductase (NADPH) (n-C18:0), EC 1.3.1.10
   NADPH + trans-octadec-2-enoyl-[acyl-carrier protein] + H+ => Octadecanoyl-ACP (n-C18:0ACP) + NADP+  (cytosol)
   Genes: ETEC_1392

33. acyl-[acyl-carrier-protein] synthetase (n-C14:0), EC 6.2.1.20
   ATP + tetradecanoate (n-C14:0) + acyl carrier protein => AMP + Diphosphate + Myristoyl-ACP (n-C14:0ACP)  (cytosol)
   Genes: ETEC_3023 and ETEC_1159

34. fatty-acyl-ACP hydrolase, EC 3.1.2.14
   Myristoyl-ACP (n-C14:0ACP) + H2O => tetradecanoate (n-C14:0) + H+ + acyl carrier protein  (cytosol)
   Genes: ETEC_0457

35. acyl-[acyl-carrier-protein] synthetase  (n-C14:1), EC 6.2.1.20
   acyl carrier protein + tetradecenoate (n-C14:1) + ATP => AMP + Diphosphate + cis-tetradec-7-enoyl-[acyl-carrier protein] (n-C14:1)  (cytosol)
   Genes: ETEC_3023 and ETEC_1159

36. 3-oxoacyl-[acyl-carrier-protein] synthase (n-C16:1), EC 2.3.1.41
   Malonyl-[acyl-carrier protein] + cis-tetradec-7-enoyl-[acyl-carrier protein] (n-C14:1) + H+ => 3-oxo-cis-palm-9-eoyl-[acyl-carrier protein] + CO2 + acyl carrier protein  (cytosol)
   Genes: ETEC_2459

37. 3-oxoacyl-[acyl-carrier-protein] reductase (n-C16:1), EC 1.1.1.100
   3-oxo-cis-palm-9-eoyl-[acyl-carrier protein] + NADPH + H+ => (R)-3-hydroxy-cis-palm-9-eoyl-[acyl-carrier protein] + NADP+  (cytosol)
   Genes: ETEC_1158

38. 3-hydroxyacyl-[acyl-carrier-protein] dehydratase (n-C16:1), EC 4.2.1.61
   (R)-3-hydroxy-cis-palm-9-eoyl-[acyl-carrier protein] => trans-3-cis-9-palmitoleoyl-[acyl-carrier protein] + H2O  (cytosol)
   Genes: ETEC_0175 or ETEC_1024

39. enoyl-[acyl-carrier-protein] reductase (NADH) (n-C16:1), EC 1.3.1.9
   trans-3-cis-9-palmitoleoyl-[acyl-carrier protein] + NADH + H+ => cis-hexadec-9-enoyl-[acyl-carrier protein] (n-C16:1) + NAD+  (cytosol)
   Genes: ETEC_1392

40. 3-oxoacyl-[acyl-carrier-protein] synthase (n-C18:1), EC 2.3.1.179
   cis-hexadec-9-enoyl-[acyl-carrier protein] (n-C16:1) + Malonyl-[acyl-carrier protein] + H+ => acyl carrier protein + CO2 + 3-oxo-cis-vacc-11-enoyl-[acyl-carrier protein]  (cytosol)
   Genes: ETEC_1160

41. 3-oxoacyl-[acyl-carrier-protein] reductase (n-C18:1), EC 1.1.1.100
   3-oxo-cis-vacc-11-enoyl-[acyl-carrier protein] + NADPH + H+ => (R)-3-hydroxy-cis-vacc-11-enoyl-[acyl-carrier protein] + NADP+  (cytosol)
   Genes: ETEC_1158

42. 3-hydroxyacyl-[acyl-carrier-protein] dehydratase (n-C18:1), EC 4.2.1.61
   (R)-3-hydroxy-cis-vacc-11-enoyl-[acyl-carrier protein] => H2O + trans-3-cis-11-vacceoyl-[acyl-carrier protein]  (cytosol)
   Genes: ETEC_1024 or ETEC_0175

43. enoyl-[acyl-carrier-protein] reductase (NADH) (n-C18:1), EC 1.3.1.9
   trans-3-cis-11-vacceoyl-[acyl-carrier protein] + NADH + H+ => NAD+ + cis-octadec-11-enoyl-[acyl-carrier protein] (n-C18:1)  (cytosol)
   Genes: ETEC_1392

44. enoyl-[acyl-carrier-protein] reductase (NADPH) (n-C18:1), EC 1.3.1.10
   trans-3-cis-11-vacceoyl-[acyl-carrier protein] + NADPH + H+ => cis-octadec-11-enoyl-[acyl-carrier protein] (n-C18:1) + NADP+  (cytosol)
   Genes: ETEC_1392

45. acyl-[acyl-carrier-protein] synthetase  (n-C16:0), EC 6.2.1.20
   Hexadecanoate (n-C16:0) + acyl carrier protein + ATP => AMP + Palmitoyl-ACP (n-C16:0ACP) + Diphosphate  (cytosol)
   Genes: ETEC_3023 and ETEC_1159

46. fatty-acyl-ACP hydrolase, EC 3.1.2.14
   Palmitoyl-ACP (n-C16:0ACP) + H2O => Hexadecanoate (n-C16:0) + H+ + acyl carrier protein  (cytosol)
   Genes: ETEC_0457

47. acyl-[acyl-carrier-protein] synthetase  (n-C16:1)
   acyl carrier protein + Hexadecenoate (n-C16:1) + ATP => cis-hexadec-9-enoyl-[acyl-carrier protein] (n-C16:1) + Diphosphate + AMP  (cytosol)
   Genes: ETEC_3023 and ETEC_1159

48. fatty-acyl-ACP hydrolase, EC 3.1.2.14
   cis-hexadec-9-enoyl-[acyl-carrier protein] (n-C16:1) + H2O => acyl carrier protein + Hexadecenoate (n-C16:1) + H+  (cytosol)
   Genes: ETEC_0457

49. acyl-[acyl-carrier-protein] synthetase  (n-C18:1)
   octadecenoate (n-C18:1) + ATP + acyl carrier protein => AMP + Diphosphate + cis-octadec-11-enoyl-[acyl-carrier protein] (n-C18:1)  (cytosol)
   Genes: ETEC_3023 and ETEC_1159

50. acyl-[acyl-carrier-protein] synthetase  (n-C18:0), EC 6.2.1.20
   octadecanoate (n-C18:0) + acyl carrier protein + ATP => AMP + Octadecanoyl-ACP (n-C18:0ACP) + Diphosphate  (cytosol)
   Genes: ETEC_3023 and ETEC_1159

51. acyl-[acyl-carrier-protein] synthetase  (n-C12:0), EC 6.2.1.
   acyl carrier protein + ATP + Dodecanoate (n-C12:0) => AMP + Diphosphate + Dodecanoyl-ACP (n-C12:0ACP)  (cytosol)
   Genes: ETEC_3023 and ETEC_1159

52. fatty-acyl-ACP hydrolase, EC 3.1.2.21
   Dodecanoyl-ACP (n-C12:0ACP) + H2O => acyl carrier protein + Dodecanoate (n-C12:0) + H+  (cytosol)
   Genes: ETEC_0457

53. acyl-[acyl-carrier-protein] synthetase  (n-C10:0), EC 6.2.1.20
   acyl carrier protein + Decanoate (n-C10:0) + ATP => Decanoyl-ACP (n-C10:0ACP) + AMP + Diphosphate  (cytosol)
   Genes: ETEC_3023 and ETEC_1159

54. fatty-acyl-ACP hydrolase, EC 3.1.2.21
   Decanoyl-ACP (n-C10:0ACP) + H2O => acyl carrier protein + Decanoate (n-C10:0) + H+  (cytosol)
   Genes: ETEC_0457

55. acyl-[acyl-carrier-protein] synthetase  (n-C8:0), EC 6.2.1.
   acyl carrier protein + octanoate (n-C8:0) + ATP => Octanoyl-ACP (n-C8:0ACP) + Diphosphate + AMP  (cytosol)
   Genes: ETEC_3023 and ETEC_1159

56. fatty-acyl-ACP hydrolase, EC 3.1.2.21
   Octanoyl-ACP (n-C8:0ACP) + H2O => acyl carrier protein + octanoate (n-C8:0) + H+  (cytosol)
   Genes: ETEC_0457

57. enoyl-[acyl-carrier-protein] reductase (NADPH) (n-C16:1), EC 1.3.1.10
   trans-3-cis-9-palmitoleoyl-[acyl-carrier protein] + NADPH + H+ => cis-hexadec-9-enoyl-[acyl-carrier protein] (n-C16:1) + NADP+  (cytosol)
   Genes: ETEC_1392

58. fatty-acyl-ACP hydrolase, EC 3.1.2.14
   cis-tetradec-7-enoyl-[acyl-carrier protein] (n-C14:1) + H2O => acyl carrier protein + tetradecenoate (n-C14:1) + H+  (cytosol)
   Genes: ETEC_0457

59. enoyl-[acyl-carrier-protein] reductase (NADPH) (n-C16:0), EC 1.3.1.10
   NADPH + trans-Hexadec-2-enoyl-[acyl-carrier protein] + H+ => Palmitoyl-ACP (n-C16:0ACP) + NADP+  (cytosol)
   Genes: ETEC_1392

60. enoyl-[acyl-carrier-protein] reductase (NADPH) (n-C14:0), EC 2.3.1.86
   trans-Tetradec-2-enoyl-[acyl-carrier protein] + NADPH + H+ => Myristoyl-ACP (n-C14:0ACP) + NADP+  (cytosol)
   Genes: ETEC_1392

61. enoyl-[acyl-carrier-protein] reductase (NADPH) (n-C12:0), EC 2.3.1.86
   trans-Dodec-2-enoyl-[acyl-carrier protein] + NADPH + H+ => Dodecanoyl-ACP (n-C12:0ACP) + NADP+  (cytosol)
   Genes: ETEC_1392

62. enoyl-[acyl-carrier-protein] reductase (NADPH) (n-C10:0), EC 2.3.1.86
   NADPH + trans-Dec-2-enoyl-[acyl-carrier protein] + H+ => Decanoyl-ACP (n-C10:0ACP) + NADP+  (cytosol)
   Genes: ETEC_1392

63. trans-2-decenoyl-ACP isomerase
   trans-Dec-2-enoyl-[acyl-carrier protein] <=> cis-dec-3-enoyl-[acyl-carrier protein] (n-C10:1)  (cytosol)
   Genes: ETEC_1024

64. 3-oxoacyl-[acyl-carrier-protein] synthase (n-C12:1), EC 2.3.1.41
   Malonyl-[acyl-carrier protein] + H+ + cis-dec-3-enoyl-[acyl-carrier protein] (n-C10:1) => 3-oxo-cis-dodec-5-enoyl-[acyl-carrier protein] + acyl carrier protein + CO2  (cytosol)
   Genes: ETEC_2459

65. 3-oxoacyl-[acyl-carrier-protein] reductase (n-C12:1), EC 1.1.1.100
   3-oxo-cis-dodec-5-enoyl-[acyl-carrier protein] + NADPH + H+ => (R)-3-hydroxy-cis-dodec-5-enoyl-[acyl-carrier protein] + NADP+  (cytosol)
   Genes: ETEC_1158

66. 3-hydroxyacyl-[acyl-carrier-protein] dehydratase (n-C12:1), EC 4.2.1.61
   (R)-3-hydroxy-cis-dodec-5-enoyl-[acyl-carrier protein] => trans-3-cis-5-dodecenoyl-[acyl-carrier protein] + H2O  (cytosol)
   Genes: ETEC_0175 or ETEC_1024

67. enoyl-[acyl-carrier-protein] reductase (NADH) (n-C12:1), EC 1.3.1.9
   NADH + trans-3-cis-5-dodecenoyl-[acyl-carrier protein] + H+ => NAD+ + cis-dodec-5-enoyl-[acyl-carrier protein] (n-C12:1)  (cytosol)
   Genes: ETEC_1392

68. 3-oxoacyl-[acyl-carrier-protein] synthase (n-C14:1), EC 2.3.1.41
   Malonyl-[acyl-carrier protein] + cis-dodec-5-enoyl-[acyl-carrier protein] (n-C12:1) + H+ => 3-oxo-cis-myristol-7-eoyl-[acyl-carrier protein] + acyl carrier protein + CO2  (cytosol)
   Genes: ETEC_2459

69. 3-oxoacyl-[acyl-carrier-protein] reductase (n-C14:1), EC 1.1.1.100
   3-oxo-cis-myristol-7-eoyl-[acyl-carrier protein] + NADPH + H+ => (R)-3-hydroxy-cis-myristol-7-eoyl-[acyl-carrier protein] + NADP+  (cytosol)
   Genes: ETEC_1158

70. 3-hydroxyacyl-[acyl-carrier-protein] dehydratase (n-C14:1), EC 4.2.1.61
   (R)-3-hydroxy-cis-myristol-7-eoyl-[acyl-carrier protein] => H2O + trans-3-cis-7-myristoleoyl-[acyl-carrier protein]  (cytosol)
   Genes: ETEC_1024 or ETEC_0175

71. enoyl-[acyl-carrier-protein] reductase (NADH) (n-C14:1), EC 1.3.1.9
   NADH + H+ + trans-3-cis-7-myristoleoyl-[acyl-carrier protein] => NAD+ + cis-tetradec-7-enoyl-[acyl-carrier protein] (n-C14:1)  (cytosol)
   Genes: ETEC_1392

72. enoyl-[acyl-carrier-protein] reductase (NADPH) (n-C14:1), EC 1.3.1.10
   NADPH + H+ + trans-3-cis-7-myristoleoyl-[acyl-carrier protein] => cis-tetradec-7-enoyl-[acyl-carrier protein] (n-C14:1) + NADP+  (cytosol)
   Genes: ETEC_1392

73. enoyl-[acyl-carrier-protein] reductase (NADPH) (n-C12:1), EC 1.3.1.10
   trans-3-cis-5-dodecenoyl-[acyl-carrier protein] + NADPH + H+ => NADP+ + cis-dodec-5-enoyl-[acyl-carrier protein] (n-C12:1)  (cytosol)
   Genes: ETEC_1392

74. enoyl-[acyl-carrier-protein] reductase (NADPH) (n-C8:0), EC 2.3.1.86
   NADPH + trans-Oct-2-enoyl-[acyl-carrier protein] + H+ => Octanoyl-ACP (n-C8:0ACP) + NADP+  (cytosol)
   Genes: ETEC_1392

75. enoyl-[acyl-carrier-protein] reductase (NADPH) (n-C6:0), EC 2.3.1.86
   trans-Hex-2-enoyl-[acyl-carrier protein] + NADPH + H+ => Hexanoyl-ACP (n-C6:0ACP) + NADP+  (cytosol)
   Genes: ETEC_1392

76. enoyl-[acyl-carrier-protein] reductase (NADPH) (n-C4:0), EC 2.3.1.86
   But-2-enoyl-[acyl-carrier protein] + NADPH + H+ => Butyryl-ACP (n-C4:0ACP) + NADP+  (cytosol)
   Genes: ETEC_1392

77. D-alanine-D-alanine ligase (reversible), EC 6.3.2.4
   2 D-Alanine + ATP <=> D-Alanyl-D-alanine + ADP + Phosphate + H+  (cytosol)
   Genes: ETEC_0434 or ETEC_0090

78. UDP-N-acetylmuramoyl-L-alanyl-D-glutamyl-meso-2,6-diaminopimeloyl-D-alanyl-D-alanine synthetase, EC 6.3.2.10
   D-Alanyl-D-alanine + ATP + UDP-N-acetylmuramoyl-L-alanyl-D-gamma-glutamyl-meso-2,6-diaminopimelate => ADP + Phosphate + UDP-N-acetylmuramoyl-L-alanyl-D-glutamyl-meso-2,6-diaminopimeloyl-D-alanyl-D-alanine + H+  (cytosol)
   Genes: ETEC_0084

79. phospho-N-acetylmuramoyl-pentapeptide-transferase (meso-2,6-diaminopimelate), EC 2.7.8.13
   Undecaprenyl phosphate + UDP-N-acetylmuramoyl-L-alanyl-D-glutamyl-meso-2,6-diaminopimeloyl-D-alanyl-D-alanine => UMP + Undecaprenyl-diphospho-N-acetylmuramoyl-L-alanyl-D-glutamyl-meso-2,6-diaminopimeloyl-D-alanyl-D-alanine  (cytosol)
   Genes: ETEC_0085

80. UDP-N-acetylglucosamine-N-acetylmuramyl-(pentapeptide)pyrophosphoryl-undecaprenol N-acetylglucosamine transferase, EC 2.4.1.227
   Undecaprenyl-diphospho-N-acetylmuramoyl-L-alanyl-D-glutamyl-meso-2,6-diaminopimeloyl-D-alanyl-D-alanine + UDP-N-acetyl-D-glucosamine => UDP + Undecaprenyl-diphospho-N-acetylmuramoyl-(N-acetylglucosamine)-L-ala-D-glu-meso-2,6-diaminopimeloyl-D-ala-D-ala + H+  (cytosol)
   Genes: ETEC_0088

81. Ethanolamine ammonia-lyase, EC 4.3.1.7
   Ethanolamine => Acetaldehyde + Ammonium  (cytosol)
   Genes: ETEC_2553 and ETEC_2554

82. fatty-acid-CoA ligase (decanoate transport via vectoral Co-A coupling)
   Decanoate (n-C10:0) [periplasm] + ATP [cytosol] + CoA [cytosol] + H+ [periplasm] => Decanoyl-CoA (n-C10:0CoA) [cytosol] + AMP [cytosol] + H+ [cytosol] + Diphosphate [cytosol]
   Genes: ETEC_1837 or ETEC_1734

83. fatty-acid-CoA thioesterase (decanoate), EC 3.1.2.2
   Decanoyl-CoA (n-C10:0CoA) + H2O => Decanoate (n-C10:0) + H+ + CoA  (cytosol)
   Genes: ETEC_0505

84. fatty-acid-CoA ligase (dodecanoate transport via vectoral Co-A coupling)
   CoA [cytosol] + ATP [cytosol] + Dodecanoate (n-C12:0) [periplasm] + H+ [periplasm] => Dodecanoyl-CoA (n-C12:0CoA) [cytosol] + AMP [cytosol] + Diphosphate [cytosol] + H+ [cytosol]
   Genes: ETEC_1734 or ETEC_1837

85. fatty-acid-CoA thioesterase (dodecanoate), EC 3.1.2.2
   Dodecanoyl-CoA (n-C12:0CoA) + H2O => Dodecanoate (n-C12:0) + H+ + CoA  (cytosol)
   Genes: ETEC_0505

86. fatty-acid-CoA ligase (tetradecanoate transport via vectoral Co-A coupling)
   ATP [cytosol] + tetradecanoate (n-C14:0) [periplasm] + CoA [cytosol] + H+ [periplasm] => AMP [cytosol] + H+ [cytosol] + Tetradecanoyl-CoA (n-C14:0CoA) [cytosol] + Diphosphate [cytosol]
   Genes: ETEC_1734 or ETEC_1837

87. fatty-acid-CoA thioesterase (tetradecanoate), EC 3.1.2.2
   Tetradecanoyl-CoA (n-C14:0CoA) + H2O => tetradecanoate (n-C14:0) + H+ + CoA  (cytosol)
   Genes: ETEC_0505

88. fatty-acid-CoA ligase (tetradecenoate transport via vectoral Co-A coupling)
   tetradecenoate (n-C14:1) [periplasm] + ATP [cytosol] + CoA [cytosol] + H+ [periplasm] => AMP [cytosol] + Tetradecenoyl-CoA (n-C14:1CoA) [cytosol] + Diphosphate [cytosol] + H+ [cytosol]
   Genes: ETEC_1734 or ETEC_1837

89. fatty-acid-CoA thioesterase (tetradecenoate)
   Tetradecenoyl-CoA (n-C14:1CoA) + H2O => tetradecenoate (n-C14:1) + H+ + CoA  (cytosol)
   Genes: ETEC_0505

90. fatty-acid-CoA ligase (hexadecanoate transport via vectoral Co-A coupling)
   CoA [cytosol] + ATP [cytosol] + Hexadecanoate (n-C16:0) [periplasm] + H+ [periplasm] => AMP [cytosol] + Palmitoyl-CoA (n-C16:0CoA) [cytosol] + Diphosphate [cytosol] + H+ [cytosol]
   Genes: ETEC_1734 or ETEC_1837

91. fatty-acid-CoA thioesterase (hexadecanoate), EC 3.1.2.2, 3.1.2.22
   Palmitoyl-CoA (n-C16:0CoA) + H2O => Hexadecanoate (n-C16:0) + H+ + CoA  (cytosol)
   Genes: ETEC_0505

92. fatty-acid-CoA ligase (hexadecenoate transport via vectoral Co-A coupling)
   Hexadecenoate (n-C16:1) [periplasm] + ATP [cytosol] + CoA [cytosol] + H+ [periplasm] => Hexadecenoyl-CoA (n-C16:1CoA) [cytosol] + Diphosphate [cytosol] + AMP [cytosol] + H+ [cytosol]
   Genes: ETEC_1837 or ETEC_1734

93. fatty-acid-CoA thioesterase (hexadecenoate)
   Hexadecenoyl-CoA (n-C16:1CoA) + H2O => Hexadecenoate (n-C16:1) + H+ + CoA  (cytosol)
   Genes: ETEC_0505

94. fatty-acid-CoA ligase (octadecanoate transport via vectoral Co-A coupling)
   ATP [cytosol] + octadecanoate (n-C18:0) [periplasm] + CoA [cytosol] + H+ [periplasm] => Stearoyl-CoA (n-C18:0CoA) [cytosol] + AMP [cytosol] + Diphosphate [cytosol] + H+ [cytosol]
   Genes: ETEC_1734 or ETEC_1837

95. fatty-acid-CoA thioesterase (octadecanoate), EC 3.1.2.2
   Stearoyl-CoA (n-C18:0CoA) + H2O => octadecanoate (n-C18:0) + H+ + CoA  (cytosol)
   Genes: ETEC_0505

96. fatty-acid-CoA ligase (octadecenoate transport via vectoral Co-A coupling)
   ATP [cytosol] + octadecenoate (n-C18:1) [periplasm] + CoA [cytosol] + H+ [periplasm] => AMP [cytosol] + Diphosphate [cytosol] + H+ [cytosol] + Octadecenoyl-CoA (n-C18:1CoA) [cytosol]
   Genes: ETEC_1837 or ETEC_1734

97. fatty-acid-CoA thioesterase (octadecenoate)
   Octadecenoyl-CoA (n-C18:1CoA) + H2O => octadecenoate (n-C18:1) + H+ + CoA  (cytosol)
   Genes: ETEC_0505

98. fatty-acid-CoA ligase (hexanoate transport via vectoral Co-A coupling)
   ATP [cytosol] + Hexanoate (n-C6:0) [periplasm] + CoA [cytosol] + H+ [periplasm] => Hexanoyl-CoA (n-C6:0CoA) [cytosol] + Diphosphate [cytosol] + AMP [cytosol] + H+ [cytosol]
   Genes: ETEC_1837 or ETEC_1734

99. fatty-acid-CoA thioesterase (hexanoate)
   Hexanoyl-CoA (n-C6:0CoA) + H2O => Hexanoate (n-C6:0) + H+ + CoA  (cytosol)
   Genes: ETEC_0505

100. fatty-acid-CoA ligase (octanoate transport via vectoral Co-A coupling)
   ATP [cytosol] + octanoate (n-C8:0) [periplasm] + CoA [cytosol] + H+ [periplasm] => AMP [cytosol] + H+ [cytosol] + Diphosphate [cytosol] + Octanoyl-CoA (n-C8:0CoA) [cytosol]
   Genes: ETEC_1837 or ETEC_1734

101. fatty-acid-CoA thioesterase (octanoate)
   Octanoyl-CoA (n-C8:0CoA) + H2O => octanoate (n-C8:0) + H+ + CoA  (cytosol)
   Genes: ETEC_0505

102. glucosamine-1-phosphate N-acetyltransferase, EC 2.3.1.157, 2.3.1.4
   Acetyl-CoA + D-Glucosamine 1-phosphate => N-Acetyl-D-glucosamine 1-phosphate + CoA + H+  (cytosol)
   Genes: ETEC_4021

103. UDP-N-acetylglucosamine diphosphorylase, EC 2.7.7.23
   UTP + N-Acetyl-D-glucosamine 1-phosphate + H+ => Diphosphate + UDP-N-acetyl-D-glucosamine  (cytosol)
   Genes: ETEC_4021

104. UDP-N-acetylglucosamine:undecaprenylphosphate N-acetylglucosamine -1-phosphate transferase
   UDP-N-acetyl-D-glucosamine + Undecaprenyl phosphate => UMP + Undecaprenyl diphospho N-acetyl-glucosamine  (cytosol)
   Genes: ETEC_4066

105. UDP-N-acetyl-D-mannosaminuronic acid transferase, EC 2.4.1.180
   UDP-N-acetyl-D-mannosaminouronate + Undecaprenyl diphospho N-acetyl-glucosamine => Undecaprenyl-diphospho-N-acetylglucosamine-N-acetylmannosaminuronate + UDP + H+  (cytosol)
   Genes: ETEC_4077

106. dTDP-N-4-acetamido-4,6-dideoxy-D-galactose transferase, EC 2.4.1.325
   Undecaprenyl-diphospho-N-acetylglucosamine-N-acetylmannosaminuronate + dTDP-4-acetamido-4,6-dideoxy-D-galactose => dTDP + Undecaprenyl-diphospho N-acetylglucosamine-N-acetylmannosaminuronate-N-acetamido-4,6-dideoxy-D-galactose + H+  (cytosol)
   Genes: ETEC_4075

107. UDP-N-acetylglucosamine 2-epimerase, EC 5.1.3.14
   UDP-N-acetyl-D-glucosamine <=> UDP-N-acetyl-D-mannosamine  (cytosol)
   Genes: ETEC_4068

108. UDP-N-acetyl-D-mannosamine oxidoreductase, EC 1.1.1.336
   UDP-N-acetyl-D-mannosamine + 2 NAD+ + H2O => 2 NADH + UDP-N-acetyl-D-mannosaminouronate + 3 H+  (cytosol)
   Genes: ETEC_4069

109. UDP-N-acetylglucosamine 1-carboxyvinyltransferase, EC 2.5.1.7
   Phosphoenolpyruvate + UDP-N-acetyl-D-glucosamine => Phosphate + UDP-N-acetyl-3-O-(1-carboxyvinyl)-D-glucosamine  (cytosol)
   Genes: ETEC_3454

110. UDP-N-acetylenolpyruvoylglucosamine reductase, EC 1.3.1.98
   NADPH + UDP-N-acetyl-3-O-(1-carboxyvinyl)-D-glucosamine + H+ => NADP+ + UDP-N-acetylmuramate  (cytosol)
   Genes: ETEC_4236

111. UDP-N-acetylmuramoyl-L-alanine synthetase, EC 6.3.2.8
   ATP + UDP-N-acetylmuramate + L-Alanine => Phosphate + UDP-N-acetylmuramoyl-L-alanine + ADP + H+  (cytosol)
   Genes: ETEC_0089

112. UDP-N-acetylmuramoyl-L-alanyl-D-glutamate synthetase, EC 6.3.2.9
   D-Glutamate + ATP + UDP-N-acetylmuramoyl-L-alanine => H+ + ADP + Phosphate + UDP-N-acetylmuramoyl-L-alanyl-D-glutamate  (cytosol)
   Genes: ETEC_0086

113. UDP-N-acetylmuramoyl-L-alanyl-D-glutamyl-meso-2,6-diaminopimelate synthetase, EC 6.3.2.13
   ATP + meso-2,6-Diaminoheptanedioate + UDP-N-acetylmuramoyl-L-alanyl-D-glutamate => UDP-N-acetylmuramoyl-L-alanyl-D-gamma-glutamyl-meso-2,6-diaminopimelate + Phosphate + ADP + H+  (cytosol)
   Genes: ETEC_0083

114. glucose-1-phosphate thymidylyltransferase, EC 2.7.7.24
   D-Glucose 1-phosphate + dTTP + H+ => Diphosphate + dTDPglucose  (cytosol)
   Genes: ETEC_4071

115. dTDPglucose 4,6-dehydratase, EC 4.2.1.46
   dTDPglucose => dTDP-4-dehydro-6-deoxy-D-glucose + H2O  (cytosol)
   Genes: ETEC_4070

116. dTDP-4-amino-4,6-dideoxy-D-glucose transaminase, EC 2.6.1.59
   dTDP-4-dehydro-6-deoxy-D-glucose + L-Glutamate => dTDP-4-amino-4,6-dideoxy-D-galactose + 2-Oxoglutarate  (cytosol)
   Genes: ETEC_4073

117. dTDP-4-amino-4,6-dideoxy-D-glucose acetyltransferase, EC 2.3.1.210
   Acetyl-CoA + dTDP-4-amino-4,6-dideoxy-D-galactose => H+ + CoA + dTDP-4-acetamido-4,6-dideoxy-D-galactose  (cytosol)
   Genes: ETEC_4072

118. UTP-glucose-1-phosphate uridylyltransferase (irreversible), EC 2.7.7.64, 2.7.7.9
   D-Glucose 1-phosphate + UTP + H+ => UDPglucose + Diphosphate  (cytosol)
   Genes: ETEC_1340

119. UDPglucose 6-dehydrogenase, EC 1.1.1.22
   UDPglucose + 2 NAD+ + H2O => 2 NADH + UDP-D-glucuronate + 3 H+  (cytosol)
   Genes: ETEC_2172

120. glutamine-fructose-6-phosphate transaminase, EC 2.6.1.16
   L-Glutamine + D-Fructose 6-phosphate => D-Glucosamine 6-phosphate + L-Glutamate  (cytosol)
   Genes: ETEC_4020

121. phosphoglucosamine mutase, EC 5.4.2.10
   D-Glucosamine 1-phosphate <=> D-Glucosamine 6-phosphate  (cytosol)
   Genes: ETEC_3441

122. glutamate racemase, EC 5.1.1.3
   D-Glutamate <=> L-Glutamate  (cytosol)
   Genes: ETEC_4235

123. myo-inositol 1-phosphatase, EC 3.1.3.25
   H2O + 1D-myo-Inositol 1-phosphate => Phosphate + myo-Inositol  (cytosol)
   Genes: ETEC_2690

124. undecaprenyl-diphosphatase
   H2O + Undecaprenyl diphosphate => Phosphate + Undecaprenyl phosphate + H+  (cytosol)
   Genes: ETEC_0908 or ETEC_1382 or ETEC_3328

125. Undecaprenyl phosphate 4-amino-4-deoxy L-arabinose synthase
   Undecaprenyl phosphate + uridine 5''-diphospho-{beta}-4-deoxy-4-amino-L-arabinose => UDP + undecaprenyl phosphate-4-amino-4-deoxy-L-arabinose  (cytosol)
   Genes: ETEC_2388

126. undecaprenyl-diphosphatase (periplasm)
   H2O + Undecaprenyl diphosphate => Phosphate + Undecaprenyl phosphate + H+  (periplasm)
   Genes: ETEC_1382 or ETEC_3328 or ETEC_0908

127. GDP-4-dehydro-6-deoxy-D-mannose epimerase, EC 5
   GDP-4-dehydro-6-deoxy-D-mannose => GDP-4-oxo-L-fucose  (cytosol)
   Genes: ETEC_2195

128. GDP-4-oxo-L-fucose reductase, EC 1.1.1.271
   NADPH + GDP-4-oxo-L-fucose + H+ => NADP+ + GDP-L-fucose  (cytosol)
   Genes: ETEC_2195

129. GDP-mannose mannosyl hydrolase
   GDP-D-mannose + H2O => D-Mannose + GDP + H+  (cytosol)
   Genes: ETEC_2194

130. GDP-mannose phyrophosphatase, EC 3.6.1.-, 3.6.1.21
   GDP-D-mannose + H2O => GMP + D-Mannose 1-phosphate + 2 H+  (cytosol)
   Genes: ETEC_2571

131. mannose-1-phosphate guanylyltransferase (GDP), EC 2.7.7.22
   GDP + D-Mannose 1-phosphate + H+ => GDP-D-mannose + Phosphate  (cytosol)
   Genes: ETEC_2192

132. GDP-D-mannose dehydratase, EC 4.2.1.47
   GDP-D-mannose => H2O + GDP-4-dehydro-6-deoxy-D-mannose  (cytosol)
   Genes: ETEC_2196

Genes: ETEC_1024, ETEC_0175, ETEC_1158, ETEC_2459, ETEC_1160, ETEC_3023, ETEC_1159, ETEC_4075, ETEC_4066, ETEC_4077, ETEC_0434, ETEC_0090, ETEC_1392, ETEC_2553, ETEC_2554, ETEC_0457, ETEC_0505, ETEC_1837, ETEC_1734, ETEC_4021, ETEC_4071, ETEC_1340, ETEC_2195, ETEC_2194, ETEC_2571, ETEC_4020, ETEC_4235, ETEC_2196, ETEC_2192, ETEC_2690, ETEC_0085, ETEC_3441, ETEC_4072, ETEC_4073, ETEC_4070, ETEC_0083, ETEC_4069, ETEC_4068, ETEC_3454, ETEC_0088, ETEC_0086, ETEC_0089, ETEC_4236, ETEC_0908, ETEC_1382, ETEC_3328, ETEC_2172, ETEC_0084, ETEC_2388

Subsystem: Cell Envelope Biosynthesis